AGORA2 Enterobacter cloacae subsp cloacae ATCC 13047: Vitamin B6 metabolism
Organism: Enterobacter cloacae subsp cloacae ATCC 13047
15 reactions and 26 genes.

reaction | equation | compartment | EC | gene rule | PMID
Erythrose 4-phosphate dehydrogenase | D-Erythrose 4-phosphate + H2O + NAD+ ⇌ 4-Phospho-D-erythronate + 2 H+ + NADH | cytosol | 1.2.1.72 | 716541.4.1766.peg or 716541.4.2278.peg or 716541.4.2649.peg | -
Erythronate 4-phosphate (4per) dehydrogenase | 4-Phospho-D-erythronate + NAD+ ⇌ H+ + NADH + 2-Oxo-3-hydroxy-4-phosphobutanoate | cytosol | 1.1.1.290 | 716541.4.3827_3.peg or 716541.4.4388_4.peg or 716541.4.5016_4.peg | -
O-Phospho-4-hydroxy-L-threonine:2-oxoglutarate aminotransferase | L-glutamate + 2-Oxo-3-hydroxy-4-phosphobutanoate ⇌ 2-Oxoglutarate + O-Phospho-4-hydroxy-L-threonine | cytosol | 2.6.1.52 | 716541.4.2922.peg | -
4-Hydroxy-L-threonine synthase | H2O + O-Phospho-4-hydroxy-L-threonine → 4-Hydroxy-L-threonine + phosphate | cytosol | 4.2.3.1 | YP_003611329.1 or ECL_00816 | -
NAD-dependent threonine 4-phosphate dehydrogenase | NAD+ + O-Phospho-4-hydroxy-L-threonine ⇌ 2-Amino-3-oxo-4-phosphonooxybutyrate + H+ + NADH | cytosol | 1.1.1.262 | 716541.4.1113_6.peg or 716541.4.2195_7.peg | -
4-hydroxythreonine-4-phosphate dehydrogenase | 2-Amino-3-oxo-4-phosphonooxybutyrate + H+ → 3-Amino-2-oxopropyl phosphate + CO2 | cytosol | 1.1.1.262 | ECL_01996 or YP_003612497.1 or ECL_00850 | -
pyridoxine 5-phosphate synthase | 3-Amino-2-oxopropyl phosphate + 1-deoxy-D-xylulose 5-phosphate → 2 H2O + H+ + Pyridoxine 5-phosphate + phosphate | cytosol | 2.6.99.2 | 716541.4.4060.peg | -
Pyridoxine 5-Phosphate Oxidase | O2 + Pyridoxine 5-phosphate → Hydrogen peroxide + Pyridoxal 5-phosphate | cytosol | 1.4.3.5 | 716541.4.2498.peg | -
Pyridoxal 5-Phosphate Phosphatase | H2O + Pyridoxal 5-phosphate → phosphate + Pyridoxal | cytosol | 3.1.3.74 | 716541.4.3141_16.peg | -
Pyridoxal Kinase | ATP + Pyridoxal → ADP + H+ + Pyridoxal 5-phosphate | cytosol | 2.7.1.35 | 716541.4.2496_11.peg or 716541.4.3909_11.peg | -
pyridoxine 5-phosphate oxidase (anaerboic | NAD+ + Pyridoxine 5-phosphate → H+ + NADH + Pyridoxal 5-phosphate | cytosol | 1.4.3.5 | - | -
4-(phosphonooxy)threonine:NAD oxidoreductase | NAD+ + O-Phospho-4-hydroxy-L-threonine ⇌ 3-Amino-2-oxopropyl phosphate + CO2 + NADH | cytosol | - | ECL_01996 or YP_003612497.1 or ECL_00850 | -
Pyridoxamine Kinase | ATP + Pyridoxamine → ADP + H+ + Pyridoxamine 5-phosphate | cytosol | 2.7.1.35 | (ECL_03748 or ECL_02315 or YP_003614231.1) or (ECL_00815 or YP_003611328.1) | -
Pyridoxamine 5-Phosphate Oxidase | H2O + O2 + Pyridoxamine 5-phosphate → Hydrogen peroxide + Ammonium + Pyridoxal 5-phosphate | cytosol | 1.4.3.5 | YP_003612812.1 or ECL_02317 | -
Pyridoxine Kinase | ATP + Pyridoxine → ADP + H+ + Pyridoxine 5-phosphate | cytosol | 2.7.1.35 | (ECL_03748 or YP_003614231.1 or ECL_02315) or (ECL_00815 or YP_003611328.1) | -